One subsystem of blankName (saracardoso/Metabolic_Models), a genome-scale metabolic model of Homo sapiens: 38 reactions and 12 genes.

1. MAR03170, EC 1.3.8.7, 1.3.8.8, 1.3.8.9, 1.3.99.-
   FAD + heneicosanoyl-CoA -> (2E)-heneicosenoyl-CoA + FADH2  (mitochondria)
   Genes: ACADVL or ACADL or ACADM or ACAD9

2. MAR03171, EC 4.2.1.17
   (2E)-heneicosenoyl-CoA + H2O -> 3-hydroxyheneicosanoyl-CoA  (mitochondria)
   Genes: HADHA and EHHADH and ECHS1

3. MAR03172, EC 1.1.1.35, 1.1.1.211
   3-hydroxyheneicosanoyl-CoA + NAD+ -> 3-oxoheneicosanoyl-CoA + H+ + NADH  (mitochondria)
   Genes: HSD17B10 and HADHA and HADH

4. MAR03173, EC 2.3.1.16, 1.1.1.211
   3-oxoheneicosanoyl-CoA + CoA -> acetyl-CoA + nonadecanoyl-CoA  (mitochondria)
   Genes: HADHA and HADHB and ACAA2

5. MAR03174, EC 1.3.8.7, 1.3.8.8, 1.3.8.9, 1.3.99.-
   FAD + nonadecanoyl-CoA -> (2E)-nonadecenoyl-CoA + FADH2  (mitochondria)
   Genes: ACADVL or ACADL or ACADM or ACAD9

6. MAR03175, EC 4.2.1.17
   (2E)-nonadecenoyl-CoA + H2O -> 3-hydroxynonadecanoyl-CoA  (mitochondria)
   Genes: HADHA and EHHADH and ECHS1

7. MAR03176, EC 1.1.1.35, 1.1.1.211
   3-hydroxynonadecanoyl-CoA + NAD+ -> 3-oxononadecanoyl-CoA + H+ + NADH  (mitochondria)
   Genes: HSD17B10 and HADHA and HADH

8. MAR03177, EC 2.3.1.16, 1.1.1.211
   3-oxononadecanoyl-CoA + CoA -> acetyl-CoA + heptadecanoyl-CoA  (mitochondria)
   Genes: HADHA and HADHB and ACAA2

9. MAR03178, EC 1.3.8.7, 1.3.8.8, 1.3.8.9, 1.3.99.-
   FAD + heptadecanoyl-CoA -> (2E)-heptadecenoyl-CoA + FADH2  (mitochondria)
   Genes: ACADVL or ACADL or ACADM or ACAD9

10. MAR03179, EC 4.2.1.17
   (2E)-heptadecenoyl-CoA + H2O -> 3-hydroxyheptadecanoyl-CoA  (mitochondria)
   Genes: HADHA and EHHADH and ECHS1

11. MAR03180, EC 1.1.1.35, 1.1.1.211
   3-hydroxyheptadecanoyl-CoA + NAD+ -> 3-oxoheptadecanoyl-CoA + H+ + NADH  (mitochondria)
   Genes: HSD17B10 and HADHA and HADH

12. MAR03181, EC 2.3.1.16, 1.1.1.211
   3-oxoheptadecanoyl-CoA + CoA -> acetyl-CoA + pentadecanoyl-CoA  (mitochondria)
   Genes: HADHA and HADHB and ACAA2

13. MAR03182, EC 1.3.8.7, 1.3.8.8, 1.3.8.9, 1.3.99.-
   FAD + pentadecanoyl-CoA -> (2E)-pentadecenoyl-CoA + FADH2  (mitochondria)
   Genes: ACADVL or ACADL or ACADM or ACAD9

14. MAR03183, EC 4.2.1.17
   (2E)-pentadecenoyl-CoA + H2O -> 3-hydroxypentadecanoyl-CoA  (mitochondria)
   Genes: HADHA and EHHADH and ECHS1

15. MAR03184, EC 1.1.1.35, 1.1.1.211
   3-hydroxypentadecanoyl-CoA + NAD+ -> 3-oxopentadecanoyl-CoA + H+ + NADH  (mitochondria)
   Genes: HSD17B10 and HADHA and HADH

16. MAR03185, EC 2.3.1.16, 1.1.1.211
   3-oxopentadecanoyl-CoA + CoA -> acetyl-CoA + tridecanoyl-CoA  (mitochondria)
   Genes: HADHA and HADHB and ACAA2

17. MAR03186, EC 1.3.8.7, 1.3.8.8, 1.3.8.9, 1.3.99.-
   FAD + tridecanoyl-CoA -> (2E)-tridecenoyl-CoA + FADH2  (mitochondria)
   Genes: ACADVL or ACADL or ACADM or ACAD9

18. MAR03187, EC 4.2.1.17
   (2E)-tridecenoyl-CoA + H2O -> 3-hydroxytridecanoyl-CoA  (mitochondria)
   Genes: HADHA and EHHADH and ECHS1

19. MAR03188, EC 1.1.1.35, 1.1.1.211
   3-hydroxytridecanoyl-CoA + NAD+ -> 3-oxotridecanoyl-CoA + H+ + NADH  (mitochondria)
   Genes: HSD17B10 and HADHA and HADH

20. MAR03189, EC 2.3.1.16, 1.1.1.211
   3-oxotridecanoyl-CoA + CoA -> acetyl-CoA + undecanoyl-CoA  (mitochondria)
   Genes: HADHA and HADHB and ACAA2

21. MAR03190, EC 1.3.8.7, 1.3.99.-
   FAD + undecanoyl-CoA -> (2E)-undecenoyl-CoA + FADH2  (mitochondria)
   Genes: ACADM or ACAD9

22. MAR03191, EC 4.2.1.17
   (2E)-undecenoyl-CoA + H2O -> 3-hydroxyundecanoyl-CoA  (mitochondria)
   Genes: HADHA and EHHADH and ECHS1

23. MAR03192, EC 1.1.1.35, 1.1.1.211
   3-hydroxyundecanoyl-CoA + NAD+ -> 3-oxoundecanoyl-CoA + H+ + NADH  (mitochondria)
   Genes: HSD17B10 and HADHA and HADH

24. MAR03193, EC 2.3.1.16, 1.1.1.211
   3-oxoundecanoyl-CoA + CoA -> acetyl-CoA + nonanoyl-CoA  (mitochondria)
   Genes: HADHA and HADHB and ACAA2

25. MAR03194, EC 1.3.8.7, 1.3.99.-
   FAD + nonanoyl-CoA -> (2E)-nonenoyl-CoA + FADH2  (mitochondria)
   Genes: ACADM or ACAD9

26. MAR03195, EC 4.2.1.17
   (2E)-nonenoyl-CoA + H2O -> 3-hydroxynonanoyl-CoA  (mitochondria)
   Genes: HADHA and EHHADH and ECHS1

27. MAR03196, EC 1.1.1.35, 1.1.1.211
   3-hydroxynonanoyl-CoA + NAD+ -> 3-oxononanoyl-CoA + H+ + NADH  (mitochondria)
   Genes: HSD17B10 and HADHA and HADH

28. MAR03197, EC 2.3.1.16, 1.1.1.211
   3-oxononanoyl-CoA + CoA -> acetyl-CoA + heptanoyl-CoA  (mitochondria)
   Genes: HADHA and HADHB and ACAA2

29. MAR03198, EC 1.3.8.7, 1.3.99.-
   FAD + heptanoyl-CoA -> (2E)-heptenoyl-CoA + FADH2  (mitochondria)
   Genes: ACADM or ACAD9

30. MAR03199, EC 4.2.1.17
   (2E)-heptenoyl-CoA + H2O -> 3-hydroxyheptanoyl-CoA  (mitochondria)
   Genes: HADHA and EHHADH and ECHS1

31. MAR03200, EC 1.1.1.35, 1.1.1.211
   3-hydroxyheptanoyl-CoA + NAD+ -> 3-oxoheptanoyl-CoA + H+ + NADH  (mitochondria)
   Genes: HSD17B10 and HADHA and HADH

32. MAR03201, EC 2.3.1.16, 1.1.1.211
   3-oxoheptanoyl-CoA + CoA -> acetyl-CoA + pentanoyl-CoA  (mitochondria)
   Genes: HADHA and HADHB and ACAA2

33. MAR03202, EC 1.3.8.5
   FAD + pentanoyl-CoA -> (2E)-pentenoyl-CoA + FADH2  (mitochondria)
   Genes: ACADSB

34. MAR03203, EC 4.2.1.17
   (2E)-pentenoyl-CoA + H2O -> 3-hydroxypentanoyl-CoA  (mitochondria)
   Genes: HADHA and EHHADH and ECHS1

35. MAR03204, EC 1.1.1.35, 1.1.1.211
   3-hydroxypentanoyl-CoA + NAD+ -> 3-oxopentanoyl-CoA + H+ + NADH  (mitochondria)
   Genes: HSD17B10 and HADHA and HADH

36. MAR03205, EC 2.3.1.16, 1.1.1.211
   3-oxopentanoyl-CoA + CoA -> acetyl-CoA + propanoyl-CoA  (mitochondria)
   Genes: HADHA and HADHB and ACAA2

37. MAR03396
   (10Z)-heptadecenoyl-CoA + 7 CoA + 6 FAD + 7 H2O + 7 NAD+ -> 7 acetyl-CoA + 6 FADH2 + 7 H+ + 7 NADH + propanoyl-CoA  (mitochondria) Closed in the default model.

38. MAR03397
   9-heptadecenoyl-CoA + 7 CoA + 6 FAD + 7 H2O + 7 NAD+ -> 7 acetyl-CoA + 6 FADH2 + 7 H+ + 7 NADH + propanoyl-CoA  (mitochondria) Closed in the default model.

Genes: ACADVL, ACADL, ACADM, ACAD9, HADHA, EHHADH, ECHS1, HSD17B10, HADH, HADHB, ACAA2, ACADSB

Subsystem: Beta oxidation of odd-chain fatty acids (mitochondrial)